Porphyrin Metabolism in an organism or community that the file does not name
Subsystem of iTSA525 (Wheaties91/ctherm_tsacch_coculture), a genome-scale metabolic model of an organism or community that the file does not name. It holds 4 reactions and 3 genes.

- 2 5-Amino-4-oxopentanoate => H+ + 2 H2O + Porphobilinogen in the cytoplasm. porphobilinogensynthase (EC 4.2.1.24), encoded by delta__aminolevulinic_acid_dehydratase.
- H2O + 4 Porphobilinogen => 4 Ammonium + Hydroxymethylbilane in the cytoplasm. hydroxymethylbilanesynthase (EC 2.5.1.61), encoded by Porphobilinogen_deaminase.
- Hydroxymethylbilane => H2O + Uroporphyrinogen III in the cytoplasm. uroporphyrinogen-III synthase (EC 4.2.1.75), encoded by uroporphyrin__III_C__methyltransferase.
- 2 S-Adenosyl-L-methionine + Uroporphyrinogen III => H+ + 2 S-Adenosyl-L-homocysteine + dihydrosirohydrochlorin in the cytoplasm. uroporphyrinogen methyltransferase (EC 2.1.1.107), encoded by uroporphyrin__III_C__methyltransferase.

Genes: Porphobilinogen_deaminase, delta__aminolevulinic_acid_dehydratase, uroporphyrin__III_C__methyltransferase